Plant polysaccharide degradation in Escherichia coli KTE3
Subsystem of AGORA2 Escherichia coli KTE3, a genome-scale metabolic model of Escherichia coli KTE3, version 2.01. It holds 5 reactions and 4 genes.

- Apigenin 7-O-beta-D-glucoside + UDP-apiose ⇌ Apigenin 7-O-[beta-D-apiosyl-(1->2)-beta-D-glucoside] + proton + UDP in the cytosol. UDP-apiose:apigenin 7-O-beta-D-glucoside 2-O-beta-D-apiofuranosyltransferase, encoded by WAU_RS18695.
- L-arabinose + ATP ⇌ ADP + beta-L-Arabinose 1-phosphate in the cytosol. ATP:L-arabinose 1-phosphotransferase, encoded by WP_000144110.1 or WAU_RS01025.
- Water + Melibiose → D-Galactose + D-glucose in the cytosol. a-galactosidase (melibiose) (EC 3.2.1.22), encoded by WAU_RS22730.
- Water + Stachyose ⇌ D-Galactose + Raffinose in the cytosol. a-galactosidase (stachyose) (EC 3.2.1.22), encoded by WAU_RS22730.
- Water + Raffinose → D-Galactose + Sucrose in the cytosol. Raffinose galactohydrolase (EC 3.2.1.22), encoded by WAU_RS22730.

Genes: WAU_RS18695, WP_000144110.1, WAU_RS01025, WAU_RS22730